Exchange and demand reactions in Limosilactobacillus fermentum
Subsystem of Lactobacillus fermentum strain 39 (Tjmoutinho/Lactobacillus), a genome-scale metabolic model of Limosilactobacillus fermentum. It holds 82 reactions.

Boundary reactions, extracellular, both ways: H+; L-methionine R-oxide; Pb; Glycine; Salicin; Cd2+; GLUM; D-Fructose; H2O; L-Glutamate; Na+; Cu2+; Glycerol-3-phosphate; L-Arabinose; D-Mannitol; GLCN; NH3; L-Arginine; Ornithine; Ni2+; Fe2+; Maltose; Nicotinamide ribonucleotide; Glycerol; Phosphate; L-Methionine; Zn2+; D-Glucose; Sucrose; Dulcose; D-Serine; L-Serine; Xylose; D-Methionine; N-Acetyl-D-glucosamine; Ursin; XAN; Allantoin; Riboflavin; Sorbitol; D-Alanine; Galactose; Cytosine; Mg; L-Malate; D-Mannose; Thiamin; L-Lysine; fe3; Co2+; L-Methionine S-oxide; 2-Oxoglutarate; Hg2+; TRHL; BIOT; O2; Uracil; L-Glutamine; K+; CELB; CO2; Oxidized glutathione; Heme; L-Tyrosine; L-Histidine; Mn2+; H2S2O3; L-Tryptophan; Spermidine; L-Leucine; Dephospho-CoA; Menaquinone 7; Ca2+; Cl-; Folate; ocdca; Sulfate; L-Isoleucine; CoA; Adenosine; L-Phenylalanine.

Boundary reactions, cytosol, both ways: Biomass.